Pyrimidine synthesis in Sutterella wadsworthensis 3 1 45B
Subsystem of AGORA2 Sutterella wadsworthensis 3 1 45B, a genome-scale metabolic model of Sutterella wadsworthensis 3 1 45B, version 2.01. It holds 10 reactions and 18 genes.

- 2 ATP + L-glutamine + H2O + Bicarbonate => 2 ADP + Carbamoyl phosphate + L-glutamate + 2 H+ + phosphate in the cytosol. Carbamoyl-Phosphate Synthase (Glutamine-Hydrolysing) (EC 6.3.5.5), encoded by 742821.3.957_4.peg or 742821.3.958_1.peg.
- L-aspartate + Carbamoyl phosphate => N-Carbamoyl-L-aspartate + H+ + phosphate in the cytosol. aspartate carbamoyltransferase (EC 2.1.3.2), encoded by 742821.3.2237_5.peg.
- (S)-dihydroorotate + H2O <=> N-Carbamoyl-L-aspartate + H+ in the cytosol. Dihydroorotase (EC 3.5.2.3), encoded by 742821.3.1058_6.peg or 742821.3.1109_6.peg.
- ATP + L-glutamine + H2O + UTP => ADP + CTP + L-glutamate + 2 H+ + phosphate in the cytosol. CTP Synthase (Glutamine) (EC 6.3.4.2), encoded by 742821.3.2042_19.peg.
- (S)-dihydroorotate + Ubiquinone-8 => Orotate + Ubiquinol-8 in the cytosol. dihydoorotic acid dehydrogenase (quinone8) (EC 1.3.5.2), encoded by 742821.3.1924_12.peg.
- Orotate + 5-Phospho-alpha-D-ribose 1-diphosphate => Orotidine 5-phosphate + Diphosphate in the cytosol. Orotidine-5-phosphate pyrophosphate phosphoribosyltransferase (EC 2.4.2.10), encoded by 742821.3.301_13.peg or 742821.3.633_13.peg.
- H+ + Orotidine 5-phosphate => CO2 + UMP in the cytosol. Orotidine-5-Phosphate Decarboxylase (EC 4.1.1.23), encoded by 742821.3.1478_14.peg.
- (S)-dihydroorotate + Menaquinone 8 => Menaquinol 8 + Orotate in the cytosol. dihydroorotic acid (menaquinone-8) (EC 1.3.5.2), encoded by 742821.3.1924_12.peg.
- (S)-dihydroorotate + O2 => Hydrogen peroxide + Orotate in the cytosol. (S)-Dihydroorotateoxygen oxidoreductase (EC 1.3.3.1), encoded by 742821.3.peg.1924.
- alpha-D-Ribose 5-phosphate + uracil <=> H2O + Pseudouridine 5-phosphate in the cytosol. yUMP synthetase (EC 4.2.1.70), encoded by (742821.3.peg.1187 and 742821.3.peg.1659 and 742821.3.peg.2080 and 742821.3.peg.303 and 742821.3.peg.883) or (742821.3.peg.1654 and 742821.3.peg.2084).